One carbon pool by folate in Staphylococcus sp. SM9054
Subsystem of 2807624.3 (emmamglass/PATHGENN), a genome-scale metabolic model of Staphylococcus sp. SM9054. It holds 13 reactions and 11 genes.
The model file names no subsystems; reactions are grouped by the subsystem or pathway that their identifiers have in BiGG, VMH, KEGG or MetaCyc, so a group may be only a fragment of its pathway.
Identifiers like sau:SA1367 are KEGG genes, often of other species, which seem to stand in for this genome's matching genes.

1. RXN-6321 (rxn24149_c), EC 2.1.2.10
   5-Formyltetrahydrofolate + H+ -> H2O + 5-10-Methenyltetrahydrofolate  (cytosol)
   Genes: sau:SA1367

2. Methenyltetrahydrofolate Cyclohydrolase (rxn35246_c), EC 3.5.4.9
   10-Formyltetrahydrofolate + H+ <-> H2O + 5-10-Methenyltetrahydrofolate  (cytosol)
   Genes: sam:MW0946

3. Methylenetetrahydrofolate Dehydrogenase (Nadp+) (rxn32777_c), EC 1.5.1.5
   NADPH + 5-10-Methenyltetrahydrofolate <-> NADP + 5-10-Methylenetetrahydrofolate  (cytosol)
   Genes: sam:MW0946

4. N2-Formyl-N1-(5-phospho-D-ribosyl)glycinamide formyltransferase (rxn35343_c), EC 2.1.2.2
   2 H+ + Tetrahydrofolate + N-Formyl-GAR <-> GAR + H2O + 5-10-Methenyltetrahydrofolate  (cytosol)
   Genes: sau:SA0924

5. 5-Formyltetrahydrofolate Cyclo-Ligase (rxn32228_c), EC 6.3.3.2
   ATP + 5-Formyltetrahydrofolate -> ADP + Phosphate + 5-10-Methenyltetrahydrofolate  (cytosol)
   Genes: rum:CK1_06990 or lpil:LIP_0154 or sav:SAV1550

6. Formate--Tetrahydrofolate Ligase (rxn31923_c), EC 6.3.4.3
   Formate + Tetrahydrofolate + ATP <-> ADP + Phosphate + 10-Formyltetrahydrofolate  (cytosol)
   Genes: sao:SAOUHSC_01845

7. 10-Formyltetrahydrofolate:L-methionyl-tRNA N-formyltransferase (rxn30128_c), EC 2.1.2.9
   L-Methionyl-tRNA + 10-Formyltetrahydrofolate <-> N-Formylmethionyl-tRNA + H+ + Tetrahydrofolate  (cytosol)
   Genes: esi:Exig_1926 or eat:EAT1b_2867 or sau:SA1059

8. 5,6,7,8-Tetrahydrofolate:Nadp+ Oxidoreductase (rxn12649_c), EC 1.5.1.3
   Folate + 2 NADPH + 2 H+ <-> 2 NADP + Tetrahydrofolate  (cytosol)
   Genes: sau:SA1259

9. 5,6,7,8-tetrahydrofolate:NADP+ oxidoreductase (rxn30104_c), EC 1.5.1.3
   NADP + Tetrahydrofolate <-> NADPH + H+ + Dihydrofolate  (cytosol)
   Genes: sau:SA1259

10. Dihydrofolate:NAD+ oxidoreductase (rxn01601_c), EC 1.5.1.3
   NAD + Dihydrofolate <-> NADH + H+ + Folate  (cytosol)
   Genes: sau:SA1259

11. 5,6,7,8-Tetrahydrofolate:NAD+ oxidoreductase (rxn14120_c), EC 1.5.1.3
   2 NAD + Tetrahydrofolate <-> 2 NADH + 2 H+ + Folate  (cytosol)
   Genes: sau:SA1259

12. Dihydrofolate:NADP+ oxidoreductase (rxn01602_c), EC 1.5.1.3
   NADP + Dihydrofolate <-> NADPH + H+ + Folate  (cytosol)
   Genes: sau:SA1259

13. 5,6,7,8-Tetrahydrofolate:NAD+ oxidoreductase (rxn32434_c), EC 1.5.1.3
   NADH + H+ + Dihydrofolate <-> NAD + Tetrahydrofolate  (cytosol)
   Genes: sau:SA1259

Genes: sam:MW0946, sao:SAOUHSC_01845, sau:SA1259, sau:SA0924, esi:Exig_1926, eat:EAT1b_2867, sau:SA1059, sau:SA1367, rum:CK1_06990, lpil:LIP_0154, sav:SAV1550